ijo1366_netrxn_irreversible (dmccloskey/SBaaS): Murein Biosynthesis
Organism: Escherichia coli str. K-12 substr. MG1655
15 reactions and 10 genes.

1. murein polymerizing transglycosylase
   2 Undecaprenyl-diphospho-N-acetylmuramoyl-(N-acetylglucosamine)-L-ala-D-glu-meso-2,6-diaminopimeloyl-D-ala-D-ala [cytoplasm] -> 2 Undecaprenyl diphosphate [cytoplasm] + 2 H+ [cytoplasm] + two linked disacharide pentapeptide murein units (uncrosslinked, middle of chain) [periplasm]
   Genes: (mrcA and murJ) or (mrcB and murJ) or (murJ and pbpC)

2. murein crosslinking transpeptidase 1A:(A2pm->D-ala) (periplasm)
   two linked disacharide pentapeptide murein units (uncrosslinked, middle of chain) -> two disacharide linked murein units, pentapeptide crosslinked tetrapeptide (A2pm->D-ala) (middle of chain) + D-Alanine  (periplasm)
   Genes: ftsI or mrdA or mrcB or mrcA

3. murein D,D-carboxypeptidase (murein5px4p) (periplasm), EC 3.4.16.4
   H2O + two disacharide linked murein units, pentapeptide crosslinked tetrapeptide (A2pm->D-ala) (middle of chain) -> D-Alanine + two disacharide linked murein units, tetrapeptide corsslinked tetrapeptide (A2pm->D-ala) (middle of chain)  (periplasm)
   Genes: dacA or dacB or dacC or dacD

4. murein L,D-carboxypeptidase (murein5px4p) (periplasm), EC 3.4.17.13
   H2O + two disacharide linked murein units, pentapeptide crosslinked tetrapeptide (A2pm->D-ala) (middle of chain) -> two disacharide linked murein units, tripeptide crosslinked tetrapeptide (A2pm->D-ala) (middle of chain) + D-Alanyl-D-alanine  (periplasm)

5. murein crosslinking transpeptidase 1B:(A2pm->A2pm) (periplasm)
   two linked disacharide pentapeptide murein units (uncrosslinked, middle of chain) -> D-Alanyl-D-alanine + two disacharide linked murein units, pentapeptide corsslinked tripeptide (A2pm->A2pm) (middle of chain)  (periplasm)
   Genes: mrcB or mrcA

6. murein L,D-carboxypeptidase (murein5px3p) (periplasm), EC 3.4.17.13
   H2O + two disacharide linked murein units, pentapeptide corsslinked tripeptide (A2pm->A2pm) (middle of chain) -> two disacharide linked murein units, tripeptide crosslinked tripeptide (A2pm->A2pm) (middle of chain) + D-Alanyl-D-alanine  (periplasm)

7. murein D,D-carboxypeptidase (murein5p5p) (periplasm), EC 3.4.16.4
   two linked disacharide pentapeptide murein units (uncrosslinked, middle of chain) + H2O -> two linked disacharide pentapeptide and tetrapeptide murein units (uncrosslinked, middle of chain) + D-Alanine  (periplasm)
   Genes: dacA or dacB or dacC or dacD

8. murein D,D-carboxypeptidase (murein5p4p) (periplasm), EC 3.4.16.4
   H2O + two linked disacharide pentapeptide and tetrapeptide murein units (uncrosslinked, middle of chain) -> two linked disacharide tetrapeptide murein units (uncrosslinked, middle of chain) + D-Alanine  (periplasm)
   Genes: dacA or dacB or dacC or dacD

9. murein L,D-carboxypeptidase (murein4p4p) (periplasm), EC 3.4.17.13
   two linked disacharide tetrapeptide murein units (uncrosslinked, middle of chain) + H2O -> D-Alanine + two linked disacharide tetrapeptide and tripeptide murein units (uncrosslinked, middle of chain)  (periplasm)

10. murein L,D-carboxypeptidase (murein4p3p) (periplasm), EC 3.4.17.13
   H2O + two linked disacharide tetrapeptide and tripeptide murein units (uncrosslinked, middle of chain) -> D-Alanine + two linked disacharide tripeptide murein units (uncrosslinked, middle of chain)  (periplasm)

11. murein L,D-carboxypeptidase (murein5p5p) (periplasm), EC 3.4.17.13
   H2O + two linked disacharide pentapeptide murein units (uncrosslinked, middle of chain) -> two linked disacharide pentapeptide and tripeptide murein units (uncrosslinked, middle of chain) + D-Alanyl-D-alanine  (periplasm)

12. murein D,D-carboxypeptidase (murein5p3p) (periplasm), EC 3.4.16.4
   two linked disacharide pentapeptide and tripeptide murein units (uncrosslinked, middle of chain) + H2O -> D-Alanine + two linked disacharide tetrapeptide and tripeptide murein units (uncrosslinked, middle of chain)  (periplasm)
   Genes: dacA or dacB or dacC or dacD

13. murein polymerizing transglycosylase 2 (three linked units)
   Undecaprenyl-diphospho-N-acetylmuramoyl-(N-acetylglucosamine)-L-ala-D-glu-meso-2,6-diaminopimeloyl-D-ala-D-ala [cytoplasm] + two linked disacharide pentapeptide murein units (uncrosslinked, middle of chain) [periplasm] -> Undecaprenyl diphosphate [cytoplasm] + H+ [cytoplasm] + three linked disacharide pentapeptide murein units (uncrosslinked, middle of chain) [periplasm]
   Genes: (mrcA and murJ) or (mrcB and murJ) or (murJ and pbpC)

14. murein crosslinking transpeptidase 1A:(A2pm->D-ala) (periplasm)
   three linked disacharide pentapeptide murein units (uncrosslinked, middle of chain) -> 2 D-Alanine + three disacharide linked murein units (pentapeptide crosslinked tetrapeptide (A2pm->D-ala) tetrapeptide corsslinked tetrapeptide (A2pm->D-ala)) (middle of chain)  (periplasm)
   Genes: ftsI or mrdA or mrcA or mrcB

15. murein D,D-carboxypeptidase (murein5px4px4p) (periplasm), EC 3.4.16.4
   three disacharide linked murein units (pentapeptide crosslinked tetrapeptide (A2pm->D-ala) tetrapeptide corsslinked tetrapeptide (A2pm->D-ala)) (middle of chain) + H2O -> three disacharide linked murein units (tetrapeptide crosslinked tetrapeptide (A2pm->D-ala) & tetrapeptide corsslinked tetrapeptide (A2pm->D-ala)) (middle of chain) + D-Alanine  (periplasm)
   Genes: dacA or dacB or dacC or dacD

Genes: ftsI, mrdA, mrcB, mrcA, dacA, dacB, dacC, dacD, murJ, pbpC